# Cardiolipin Biosynthesis CL(a-13:0/i-24:0/i-22:0/i-21:0)[rac] (SMP0536983)

Organism: Mus musculus
Category: Metabolite Pathway / Metabolic

## Description
Cardiolipin (CL) is an important component of the inner mitochondrial membrane where it constitutes about 20% of the total lipid composition. It is essential for the optimal function of numerous enzymes that are involved in mitochondrial energy metabolism (Wikipedia). Cardiolipin biosynthesis occurs mainly in the mitochondria, but there also exists an alternative synthesis route for CDP-diacylglycerol that takes place in the endoplasmic reticulum. This second route may supplement this pathway. All membrane-localized enzymes are coloured dark green in the image. First, dihydroxyacetone phosphate (or glycerone phosphate) from glycolysis is used by the cytosolic enzyme glycerol-3-phosphate dehydrogenase [NAD(+)] to synthesize sn-glycerol 3-phosphate. Second, the mitochondrial outer membrane enzyme glycerol-3-phosphate acyltransferase esterifies an acyl-group to the sn-1 position of sn-glycerol 3-phosphate to form 1-acyl-sn-glycerol 3-phosphate (lysophosphatidic acid or LPA). Third, the enzyme 1-acyl-sn-glycerol-3-phosphate acyltransferase converts LPA into phosphatidic acid (PA or 1,2-diacyl-sn-glycerol 3-phosphate) by esterifying an acyl-group to the sn-2 position of the glycerol backbone. PA is then transferred to the inner mitochondrial membrane to continue cardiolipin synthesis. Fourth, magnesium-dependent phosphatidate cytidylyltransferase catalyzes the conversion of PA into CDP-diacylglycerol. Fifth, CDP-diacylglycerol--glycerol-3-phosphate 3-phosphatidyltransferase synthesizes phosphatidylglycerophosphate (PGP). Sixth, phosphatidylglycerophosphatase and protein-tyrosine phosphatase dephosphorylates PGP to form phosphatidylglycerol (PG). Last, cardiolipin synthase catalyzes the synthesis of cardiolipin by transferring a phosphatidyl group from a second CDP-diacylglycerol to PG. It requires a divalent metal cation cofactor.

## Proteins
Glycerol-3-phosphate dehydrogenase [NAD(+)], cytoplasmic (Gpd1, P13707); 1-Acyl-sn-glycerol-3-phosphate acyltransferase epsilon (Agpat5, Q9D1E8); Phosphatidate cytidylyltransferase 2 (Cds2, Q99L43); CDP-diacylglycerol--glycerol-3-phosphate 3-phosphatidyltransferase, mitochondrial (Pgs1, Q8BHF7); Phosphatidylglycerophosphatase and protein-tyrosine phosphatase 1 (Ptpmt1, Q66GT5)

## Metabolites
Anteisotridecanoyl-CoA; CDP-DG(a-13:0/i-24:0); CDP-DG(i-22:0/i-21:0); Cytidine monophosphate; Cytidine triphosphate; Dihydroxyacetone phosphate; Glycerol 3-phosphate; Isotetracosanoyl-CoA; LysoPA(a-13:0/0:0); NAD; NADH; PA(a-13:0/i-24:0); PG(16:0/16:0); PGP(a-13:0/i-24:0)

## Reactions among these elements
1. Dihydroxyacetone phosphate + NADH => Glycerol 3-phosphate + NAD; catalyst: Glycerol-3-phosphate dehydrogenase [NAD(+)], cytoplasmic (Gpd1)
2. Anteisotridecanoyl-CoA + Glycerol 3-phosphate => Coenzyme A + LysoPA(a-13:0/0:0); catalyst: Glycerol-3-phosphate acyltransferase
3. LysoPA(a-13:0/0:0) + Isotetracosanoyl-CoA => PA(a-13:0/i-24:0) + Coenzyme A; catalyst: 1-Acyl-sn-glycerol-3-phosphate acyltransferase epsilon
4. Cytidine triphosphate + PA(a-13:0/i-24:0) => Pyrophosphate + CDP-DG(a-13:0/i-24:0); catalyst: Phosphatidate cytidylyltransferase 2
5. CDP-DG(a-13:0/i-24:0) + Glycerol 3-phosphate => PGP(a-13:0/i-24:0) + Cytidine monophosphate; catalyst: CDP-diacylglycerol--glycerol-3-phosphate 3-phosphatidyltransferase, mitochondrial

## References
PMID 3027100, PMID 3755721, PMID 3015943, PMID 1721057, PMID 16682971, PMID 16141072